# Cardiolipin Biosynthesis CL(i-14:0/a-13:0/a-13:0/i-13:0) (SMP0060855, PW061805)

Organism: Homo sapiens
Category: Disease

## Description
Cardiolipin (CL) is an important component of the inner mitochondrial membrane where it constitutes about 20% of the total lipid composition. It is essential for the optimal function of numerous enzymes that are involved in mitochondrial energy metabolism. (Wikipedia) Cardiolipin biosynthesis occurs mainly in the mitochondria, but there also exists an alternative synthesis route for CDP-diacylglycerol that takes place in the endoplasmic reticulum. This second route may supplement this pathway. All membrane-localized enzymes are coloured dark green in the image. First, dihydroxyacetone phosphate (or glycerone phosphate) from glycolysis is used by the cytosolic enzyme glycerol-3-phosphate dehydrogenase [NAD(+)] to synthesize sn-glycerol 3-phosphate. Second, the mitochondrial outer membrane enzyme glycerol-3-phosphate acyltransferase esterifies an acyl-group to the sn-1 position of sn-glycerol 3-phosphate to form 1-acyl-sn-glycerol 3-phosphate (lysophosphatidic acid or LPA). Third, the enzyme 1-acyl-sn-glycerol-3-phosphate acyltransferase converts LPA into phosphatidic acid (PA or 1,2-diacyl-sn-glycerol 3-phosphate) by esterifying an acyl-group to the sn-2 position of the glycerol backbone. PA is then transferred to the inner mitochondrial membrane to continue cardiolipin synthesis. Fourth, magnesium-dependent phosphatidate cytidylyltransferase catalyzes the conversion of PA into CDP-diacylglycerol. Fifth, CDP-diacylglycerol--glycerol-3-phosphate 3-phosphatidyltransferase synthesizes phosphatidylglycerophosphate (PGP). Sixth, phosphatidylglycerophosphatase and protein-tyrosine phosphatase dephosphorylates PGP to form phosphatidylglycerol (PG). Last, cardiolipin synthase catalyzes the synthesis of cardiolipin by transferring a phosphatidyl group from a second CDP-diacylglycerol to PG. It requires a divalent metal cation cofactor. Newly synthesized cardiolipins undergo remodeling, a process carried out by the enzyme tafazzin. A mutated tafazzin gene disrupts this post-synthetic remodeling and causes Barth syndrome (BTHS), an X-linked human disease (PMID: 16973164). BTHS patients seem to lack acyl specificity and consequently, many potential cardiolipin species can exist (PMID: 16226238).

## Steps
1. NADH + Dihydroxyacetone phosphate + Hydrogen Ion => NAD + Glycerol 3-phosphate; enzyme: Glycerol-3-phosphate dehydrogenase [NAD(+)], cytoplasmic (GPD1)
2. Isotetradecanoyl-CoA + Glycerol 3-phosphate => Coenzyme A + LPA(i-14:0/0:0); enzyme: Glycerol-3-phosphate acyltransferase 1, mitochondrial (GPAM)
3. LPA(i-14:0/0:0) + Anteisotridecanoyl-CoA => Coenzyme A + PA(i-14:0/a-13:0); enzyme: 1-acyl-sn-glycerol-3-phosphate acyltransferase epsilon (AGPAT5)
4. Cytidine triphosphate + PA(i-14:0/a-13:0) => CDP-DG(i-14:0/a-13:0) + Pyrophosphate; enzyme: Phosphatidate cytidylyltransferase 2 (CDS2); EC 2.7.7.41
5. CDP-DG(i-14:0/a-13:0) + Glycerol 3-phosphate => Cytidine monophosphate + PGP(i-14:0/a-13:0); enzyme: CDP-diacylglycerol--glycerol-3-phosphate 3-phosphatidyltransferase, mitochondrial (PGS1); EC 2.7.8.5
6. Water + PGP(i-14:0/a-13:0) => PG(i-14:0/a-13:0) + Phosphate; enzyme: Phosphatidylglycerophosphatase and protein-tyrosine phosphatase 1 (PTPMT1)
7. CDP-DG(a-13:0/i-13:0) + PG(i-14:0/a-13:0) => Cytidine monophosphate + CL(i-14:0/a-13:0/a-13:0/i-13:0); enzyme: Cardiolipin synthase (CRLS1)

## Linked pathways
Glycolysis via Dihydroxyacetone phosphate

## Proteins
Phosphatidate cytidylyltransferase 2 (CDS2, O95674); Cardiolipin synthase (CRLS1, Q9UJA2); CDP-diacylglycerol--glycerol-3-phosphate 3-phosphatidyltransferase, mitochondrial (PGS1, Q32NB8); Glycerol-3-phosphate acyltransferase 1, mitochondrial (GPAM, Q9HCL2); Glycerol-3-phosphate dehydrogenase [NAD(+)], cytoplasmic (GPD1, P21695); Phosphatidylglycerophosphatase and protein-tyrosine phosphatase 1 (PTPMT1, Q8WUK0); 1-acyl-sn-glycerol-3-phosphate acyltransferase epsilon (AGPAT5, Q9NUQ2)

## Metabolites
Anteisotridecanoyl-CoA; CDP-DG(a-13:0/i-13:0); CDP-DG(i-14:0/a-13:0); CL(i-14:0/a-13:0/a-13:0/i-13:0); Coenzyme A; Cytidine monophosphate; Cytidine triphosphate; Dihydroxyacetone phosphate; Glycerol 3-phosphate; Hydrogen Ion; Isotetradecanoyl-CoA; LPA(i-14:0/0:0); NAD; NADH; PA(i-14:0/a-13:0); PG(i-14:0/a-13:0); PGP(i-14:0/a-13:0); Phosphate; Pyrophosphate; Water

## References
PMID 16678169, PMID 21173190, PMID 22409430, PMID 18238778, PMID 16460752, PMID 24549054, PMID 7772607, PMID 14702039, PMID 17974005